Path2Models BMID000000141844: Butirosin and neomycin biosynthesis
Organism: Thermovibrio ammonificans (strain DSM 15698 / JCM 12110 / HB-1)
2 reactions and 2 genes.
The model assigns no subsystems; reactions are grouped by the KEGG pathway of their KEGG reaction, so a group may be only a fragment of its pathway. Arrows are two-way because the pipeline did not curate directions.

1. ATP:D-glucose 6-phosphotransferase (MNXR2720_i), EC 2.7.1.1, 2.7.1.2
   H(+) + beta-D-glucose 6-phosphate(2-) + ADP <=> ATP + D-glucopyranose  (intracellular)
   Genes: Theam_0983
   KEGG R00299

2. FMNH2:NADP+ oxidoreductase (MNXR55424_i), EC 1.5.1.-, 1.5.1.29, 1.5.1.38, 1.5.1.39
   2 H(+) + flavin mononucleotide + NADPH <=> FMNH2 + NADP(+)  (intracellular)
   Genes: MetaCyc_GI3X_710_MONOMER
   KEGG R05706

Genes: Theam_0983, MetaCyc_GI3X_710_MONOMER